One subsystem of Path2Models BMID000000141571, a genome-scale metabolic model of Corynebacterium diphtheriae (strain HC02): 25 reactions and 43 genes.
The model assigns no subsystems; reactions are grouped by the KEGG pathway of their KEGG reaction, so a group may be only a fragment of its pathway. Arrows are two-way because the pipeline did not curate directions.

reaction | equation | compartment | EC | gene rule | PMID
D-fructose-1,6-bisphosphate D-glyceraldehyde-3-phosphate-lyase (glycerone-phosphate-forming) | D-fructofuranose 1,6-bisphosphate(4-) <=> D-glyceraldehyde 3-phosphate + glycerone phosphate | intracellular | 4.1.2.13 | CDHC02_1990 or MetaCyc_GI5N_2045_MONOMER | -
ATP:glycerone phosphotransferase | H(+) + ADP + glycerone phosphate <=> ATP + glycerone | intracellular | 2.7.1.29 | CDHC02_2199 or CDHC02_2200 | -
ATP:D-fructose-6-phosphate 1-phosphotransferase | H(+) + D-fructofuranose 1,6-bisphosphate(4-) + ADP <=> ATP + beta-D-fructofuranose 6-phosphate(2-) | intracellular | 2.7.1.11 | CDHC02_0997 or CDHC02_0844 or MetaCyc_GI5N_1020_MONOMER or MetaCyc_GI5N_1369_MONOMER | -
D-Fructose-1,6-bisphosphate 1-phosphohydrolase | H2O + D-fructofuranose 1,6-bisphosphate(4-) <=> beta-D-fructofuranose 6-phosphate(2-) + phosphate | intracellular | 3.1.3.11 | CDHC02_0844 or CDHC02_0997 or MetaCyc_GI5N_867_MONOMER | -
(S)-malate:NAD+ oxidoreductase | H(+) + NADH(2-) + oxaloacetate <=> NAD(+) + (S)-malate | intracellular | 1.1.1.299, 1.1.1.37, 1.1.1.38 | CDHC02_1715 | -
(S)-Malate:CoA ligase (ADP-forming) | CoA + ATP + (S)-malate <=> (S)-malyl-CoA + ADP + phosphate | intracellular | 6.2.1.9 | - | -
(3S)-3-carboxy-3-hydroxypropanoyl-CoA glyoxylate-lyase (acetyl-CoA-forming) | acetyl-CoA(4-) + glyoxylate <=> (S)-malyl-CoA | intracellular | 4.1.3.24 | MetaCyc_GI5N_779_MONOMER | -
3-Phospho-D-glycerate:NAD+ 2-oxidoreductase | H(+) + NADH(2-) + 3-phospho-hydroxypyruvate <=> 3-phospho-D-glycerate + NAD(+) | intracellular | 1.1.1.95 | CDHC02_1013 or MetaCyc_GI5N_1036_MONOMER | -
2-Phospho-D-glycerate 2,3-phosphomutase | 3-phospho-D-glycerate <=> 2-phospho-D-glycerate | intracellular | 5.4.2.1, 5.4.2.4 | CDHC02_0339 or CDHC02_1549 or CDHC02_1691 or CDHC02_2106 or MetaCyc_GI5N_351_MONOMER or MetaCyc_GI5N_372_MONOMER or MetaCyc_GI5N_1586_MONOMER or MetaCyc_GI5N_1731_MONOMER or MetaCyc_GI5N_2165_MONOMER | -
2-phospho-D-glycerate hydro-lyase (phosphoenolpyruvate-forming) | H2O + phosphoenolpyruvate <=> 2-phospho-D-glycerate | intracellular | 4.2.1.11 | CDHC02_0824 or MetaCyc_GI5N_846_MONOMER | -
ATP:(R)-glycerate 2-phosphotransferase | H(+) + 2-phospho-D-glycerate + ADP <=> D-glycerate + ATP | intracellular | 2.7.1.165, 2.7.1.31 | MetaCyc_GI5N_1472_MONOMER | -
methanol:NAD+ oxidoreductase | H(+) + NADH(2-) + formaldehyde <=> methanol + NAD(+) | intracellular | 1.1.1.244 | CDHC02_0242 | -
Methanol:oxygen oxidereductase | hydrogen peroxide + formaldehyde <=> methanol + dioxygen | intracellular | 1.1.3.13 | CDHC02_0242 | -
methanol:ferricytochrome-c oxidoreductase | 2 H(+) + 2 ferrocytochrome c + formaldehyde <=> methanol + 2 ferricytochrome c | intracellular | 1.1.2.7 | CDHC02_0242 | -
3-Phosphoserine:2-oxoglutarate aminotransferase | 2-oxoglutarate + O-phospho-L-serine <=> 3-phospho-hydroxypyruvate + L-glutamate | intracellular | 2.6.1.52 | CDHC02_0722 or MetaCyc_GI5N_742_MONOMER | -
O-phospho-L-serine phosphohydrolase | H2O + O-phospho-L-serine <=> L-serine + phosphate | intracellular | 3.1.3.2, 3.1.3.26, 3.1.3.3, 3.1.3.8 | CDHC02_1768 or MetaCyc_GI5N_1814_MONOMER | -
5,10-Methylenetetrahydrofolate:glycine hydroxymethyltransferase | (6R)-5,10-methylenetetrahydrofolate + H2O + glycine <=> L-serine + (6S)-5,6,7,8-tetrahydrofolate | intracellular | 2.1.2.1 | CDHC02_0838 or MetaCyc_GI5N_861_MONOMER | -
5,10-methylenetetrahydromethanopterin:glycine hydroxymethyltransferase | H2O + glycine + 5,10-methylenetetrahydromethanopterin(3-) <=> L-serine + 5,6,7,8-tetrahydromethanopterin(3-) | intracellular | 2.1.2.-, 2.1.2.1 | CDHC02_0838 | -
L-Serine:glyoxylate aminotransferase | L-serine + glyoxylate <=> glycine + 3-hydroxypyruvate | intracellular | 2.6.1.45 | CDHC02_0838 | -
acetyl-CoA:phosphate acetyltransferase | CoA + acetyl phosphate(2-) <=> acetyl-CoA(4-) + phosphate | intracellular | 2.3.1.8 | CDHC02_1957 or MetaCyc_GI5N_2013_MONOMER | -
pyruvate:ferredoxin 2-oxidoreductase (CoA-acetylating) | H(+) + CO(2) + reduced ferredoxin + acetyl-CoA(4-) <=> CoA + oxidized ferredoxin + pyruvate | intracellular | 1.2.7.-, 1.2.7.1 | CDHC02_0319 or CDHC02_0332 or CDHC02_0591 or CDHC02_1557 | -
ATP:pyruvate,water phosphotransferase | H2O + pyruvate + ATP <=> 2 H(+) + AMP + phosphoenolpyruvate + phosphate | intracellular | 2.7.9.2 | CDHC02_1440 | -
phosphate:oxaloacetate carboxy-lyase (adding phosphate;phosphoenolpyruvate-forming) | H(+) + oxaloacetate + phosphate <=> CO(2) + H2O + phosphoenolpyruvate | intracellular | 4.1.1.31 | CDHC02_1032 or CDHC02_2064 | -
ATP:acetate phosphotransferase | acetyl phosphate(2-) + ADP <=> acetate + ATP | intracellular | 2.7.2.1, 2.7.2.15 | CDHC02_1956 or MetaCyc_GI5N_2012_MONOMER | -
S-(hydroxymethyl)glutathione synthase | formaldehyde + glutathione <=> S-(hydroxymethyl)glutathione(1-) | intracellular | 4.4.1.22 | - | -

Genes: CDHC02_1990, MetaCyc_GI5N_2045_MONOMER, CDHC02_0824, MetaCyc_GI5N_846_MONOMER, CDHC02_0339, CDHC02_1549, CDHC02_1691, CDHC02_2106, MetaCyc_GI5N_351_MONOMER, MetaCyc_GI5N_372_MONOMER, MetaCyc_GI5N_1586_MONOMER, MetaCyc_GI5N_1731_MONOMER, MetaCyc_GI5N_2165_MONOMER, CDHC02_0997, CDHC02_0844, MetaCyc_GI5N_1020_MONOMER, MetaCyc_GI5N_1369_MONOMER, MetaCyc_GI5N_867_MONOMER, CDHC02_1715, CDHC02_1013, MetaCyc_GI5N_1036_MONOMER, CDHC02_0722, MetaCyc_GI5N_742_MONOMER, CDHC02_1768, MetaCyc_GI5N_1814_MONOMER, CDHC02_0838, MetaCyc_GI5N_861_MONOMER, CDHC02_1957, MetaCyc_GI5N_2013_MONOMER, CDHC02_1956, MetaCyc_GI5N_2012_MONOMER, CDHC02_2199, CDHC02_2200, CDHC02_1032, CDHC02_2064, CDHC02_0242, CDHC02_0319, CDHC02_0332, CDHC02_0591, CDHC02_1557, CDHC02_1440, MetaCyc_GI5N_1472_MONOMER, MetaCyc_GI5N_779_MONOMER

Subsystem: Methane metabolism